Cardiolipin Biosynthesis CL(22:5(7Z,10Z,13Z,16Z,19Z)/20:4(5Z,8Z,11Z,14Z)/22:6(4Z,7Z,10Z,13Z,16Z,19Z)/20:4(5Z,8Z,11Z,14Z)) (SMP0095586, PW096607)

Organism: Rattus norvegicus
Category: Metabolic

Summary:
Cardiolipin (CL) is an important component of the inner mitochondrial membrane where it constitutes about 20% of the total lipid composition. It is essential for the optimal function of numerous enzymes that are involved in mitochondrial energy metabolism (Wikipedia). Cardiolipin biosynthesis occurs mainly in the mitochondria, but there also exists an alternative synthesis route for CDP-diacylglycerol that takes place in the endoplasmic reticulum. This second route may supplement this pathway. All membrane-localized enzymes are coloured dark green in the image. First, dihydroxyacetone phosphate (or glycerone phosphate) from glycolysis is used by the cytosolic enzyme glycerol-3-phosphate dehydrogenase [NAD(+)] to synthesize sn-glycerol 3-phosphate. Second, the mitochondrial outer membrane enzyme glycerol-3-phosphate acyltransferase esterifies an acyl-group to the sn-1 position of sn-glycerol 3-phosphate to form 1-acyl-sn-glycerol 3-phosphate (lysophosphatidic acid or LPA). Third, the enzyme 1-acyl-sn-glycerol-3-phosphate acyltransferase converts LPA into phosphatidic acid (PA or 1,2-diacyl-sn-glycerol 3-phosphate) by esterifying an acyl-group to the sn-2 position of the glycerol backbone. PA is then transferred to the inner mitochondrial membrane to continue cardiolipin synthesis. Fourth, magnesium-dependent phosphatidate cytidylyltransferase catalyzes the conversion of PA into CDP-diacylglycerol. Fifth, CDP-diacylglycerol--glycerol-3-phosphate 3-phosphatidyltransferase synthesizes phosphatidylglycerophosphate (PGP). Sixth, phosphatidylglycerophosphatase and protein-tyrosine phosphatase dephosphorylates PGP to form phosphatidylglycerol (PG). Last, cardiolipin synthase catalyzes the synthesis of cardiolipin by transferring a phosphatidyl group from a second CDP-diacylglycerol to PG. It requires a divalent metal cation cofactor.

Reactions and transport:
1. NADH + Dihydroxyacetone phosphate + Hydrogen Ion => NAD + Glycerol 3-phosphate; catalyst: Glycerol-3-phosphate dehydrogenase [NAD(+)], cytoplasmic (Gpd1l)
2. Clupanodonoyl-CoA + Glycerol 3-phosphate => Coenzyme A + LPA(22:5(7Z,10Z,13Z,16Z,19Z)/0:0); catalyst: Glycerol-3-phosphate acyltransferase 2, mitochondrial (Gpat2)
3. Arachidonyl-CoA + LPA(22:5(7Z,10Z,13Z,16Z,19Z)/0:0) => Coenzyme A + PA(22:5(7Z,10Z,13Z,16Z,19Z)/20:4(5Z,8Z,11Z,14Z)); catalyst: 1-acylglycerol-3-phosphate O-acyltransferase 1
4. Transport: PA(22:5(7Z,10Z,13Z,16Z,19Z)/20:4(5Z,8Z,11Z,14Z)) [Mitochondrial Outer Membrane] => PA(22:5(7Z,10Z,13Z,16Z,19Z)/20:4(5Z,8Z,11Z,14Z)) [Mitochondrial Inner Membrane]
5. Cytidine triphosphate + PA(22:5(7Z,10Z,13Z,16Z,19Z)/20:4(5Z,8Z,11Z,14Z)) => CDP-DG(22:5(7Z,10Z,13Z,16Z,19Z)/20:4(5Z,8Z,11Z,14Z)) + Pyrophosphate; catalyst: Phosphatidate cytidylyltransferase (Cds2); EC 2.7.7.41
6. CDP-DG(22:5(7Z,10Z,13Z,16Z,19Z)/20:4(5Z,8Z,11Z,14Z)) + Glycerol 3-phosphate => Cytidine monophosphate + PGP(22:5(7Z,10Z,13Z,16Z,19Z)/20:4(5Z,8Z,11Z,14Z)); catalyst: CDP-diacylglycerol--glycerol-3-phosphate 3-phosphatidyltransferase (Pgs1); EC 2.7.8.5
7. Water + PGP(22:5(7Z,10Z,13Z,16Z,19Z)/20:4(5Z,8Z,11Z,14Z)) => PG(22:5(7Z,10Z,13Z,16Z,19Z)/20:4(5Z,8Z,11Z,14Z)) + Phosphate; catalyst: Phosphatidylglycerophosphatase and protein-tyrosine phosphatase 1 (Ptpmt1)
8. PG(22:5(7Z,10Z,13Z,16Z,19Z)/20:4(5Z,8Z,11Z,14Z)) + CDP-DG(22:6(4Z,7Z,10Z,13Z,16Z,19Z)/20:4(5Z,8Z,11Z,14Z)) => Cytidine monophosphate + CL(22:5(7Z,10Z,13Z,16Z,19Z)/20:4(5Z,8Z,11Z,14Z)/22:6(4Z,7Z,10Z,13Z,16Z,19Z)/20:4(5Z,8Z,11Z,14Z)); catalyst: Cardiolipin synthase (CMP-forming) (Crls1)

Linked pathways:
Glycolysis via Dihydroxyacetone phosphate

Proteins:
Phosphatidate cytidylyltransferase (Cds2, G3V8W2); Phosphatidylglycerophosphatase and protein-tyrosine phosphatase 1 (Ptpmt1, G3V7B6); CDP-diacylglycerol--glycerol-3-phosphate 3-phosphatidyltransferase (Pgs1, D4A5W8); Cardiolipin synthase (CMP-forming) (Crls1, Q5U2V5); Glycerol-3-phosphate dehydrogenase [NAD(+)] (Gpd1l, D3ZAP9); Glycerol-3-phosphate acyltransferase 2, mitochondrial (Gpat2, D3ZI76); 1-acylglycerol-3-phosphate O-acyltransferase 1

Metabolites:
Arachidonyl-CoA; CDP-DG(22:5(7Z,10Z,13Z,16Z,19Z)/20:4(5Z,8Z,11Z,14Z)); CDP-DG(22:6(4Z,7Z,10Z,13Z,16Z,19Z)/20:4(5Z,8Z,11Z,14Z)); CL(22:5(7Z,10Z,13Z,16Z,19Z)/20:4(5Z,8Z,11Z,14Z)/22:6(4Z,7Z,10Z,13Z,16Z,19Z)/20:4(5Z,8Z,11Z,14Z)); Clupanodonoyl-CoA; Coenzyme A; Cytidine monophosphate; Cytidine triphosphate; Dihydroxyacetone phosphate; Glycerol 3-phosphate; Hydrogen Ion; LPA(22:5(7Z,10Z,13Z,16Z,19Z)/0:0); NAD; NADH; PA(22:5(7Z,10Z,13Z,16Z,19Z)/20:4(5Z,8Z,11Z,14Z)); PG(22:5(7Z,10Z,13Z,16Z,19Z)/20:4(5Z,8Z,11Z,14Z)); PGP(22:5(7Z,10Z,13Z,16Z,19Z)/20:4(5Z,8Z,11Z,14Z)); Phosphate; Pyrophosphate; Water